AGORA2 Acinetobacter baumannii Ab33333: Inositol phosphate metabolism
Organism: Acinetobacter baumannii Ab33333
3 reactions and 1 gene.

1. Myo-Inositol 1-Phosphatase, EC 3.1.3.25
   H2O + 1D-myo-inositol 1-phosphate(2-) => myo-inositol + phosphate  (cytosol)
   Genes: W9K_RS06035
   Rhea 27673; KEGG R01185; MetaNetX MNXR101570

2. Myo-Inositol 3-Phosphatase, EC 3.1.3.25
   H2O + 1D-myo-inositol 3-phosphate(2-) => myo-inositol + phosphate  (cytosol)
   Genes: W9K_RS06035
   Rhea 30742; KEGG R01187; MetaNetX MNXR101574

3. Myo-Inositol 4-Phosphatase, EC 3.1.3.25
   H2O + 1D-myo-inositol 4-phosphate(2-) => myo-inositol + phosphate  (cytosol)
   Genes: W9K_RS06035
   Rhea 30738; KEGG R01186; MetaNetX MNXR101579